One subsystem of AGORA2 Helicobacter pylori Hp P 4, a genome-scale metabolic model of Helicobacter pylori Hp P 4, version 2.01: 15 reactions and 17 genes.
Reactions are grouped by the subsystem they have in other AGORA2 strains.

1. O3-acetyl-L-serine:pyrazole 1-(2-amino-2-carboxyethyl)transferase
   O-Acetyl-L-serine + Pyrazole <-> Acetate + beta-Pyrazol-1-ylalanine + H+  (cytoplasm)
   Genes: WP_000858328.1

2. L-2-amino-3-oxobutanoate decarboxylation (spontaneous), EC 1.1.1.381
   L-2-amino-3-oxobutanoic acid + H+ -> ammonioacetone + CO2  (cytoplasm)
   Genes: AYS44_RS04005 or WP_025446067.1

3. aspartate kinase, irreversible
   L-aspartate + ATP -> 4-Phospho-L-aspartate + ADP  (cytoplasm)
   Genes: 992075.3.1468.peg

4. aspartate-semialdehyde dehydrogenase, EC 1.2.1.11
   L-Aspartate 4-semialdehyde + NADP+ + phosphate <-> 4-Phospho-L-aspartate + H+ + NADPH  (cytoplasm)
   Genes: 992075.3.1430_2.peg

5. choline dehydrogenase, EC 1.1.1.-, 1.1.1.1
   Choline + NAD+ -> betaine aldehyde + H+ + NADH  (cytoplasm)
   Genes: AYS44_RS00540 or AYS44_RS05090

6. homoserine dehydrogenase (NADH), EC 1.1.1.3
   L-homoserine + NAD+ <-> L-Aspartate 4-semialdehyde + H+ + NADH  (cytoplasm)
   Genes: 992075.3.1177.peg

7. homoserine dehydrogenase (NADPH), EC 1.1.1.3
   L-homoserine + NADP+ <-> L-Aspartate 4-semialdehyde + H+ + NADPH  (cytoplasm)
   Genes: 992075.3.1177.peg

8. homoserine kinase, EC 2.7.1.39
   ATP + L-homoserine -> ADP + H+ + O-phosphonato-L-homoserine(2-)  (cytoplasm)
   Genes: 992075.3.600_6.peg

9. Threonine Synthase, EC 4.2.3.1
   H2O + O-phosphonato-L-homoserine(2-) -> phosphate + L-threonine  (cytoplasm)
   Genes: 992075.3.294.peg

10. O-carbamoyl-L-serine ammonia-lyase (decarboxylating; pyruvate-forming)
   H2O + H+ + O-Carbamoyl-L-serine <-> CO2 + 2 Ammonium + Pyruvate  (cytoplasm)
   Genes: WP_000135994.1

11. 3-Phospho-D-glycerateNAD+ 2-oxidoreductase, EC 1.1.1.95
   3-Phospho-D-glycerate + NAD+ <-> 3-phosphonatooxypyruvate(3-) + H+ + NADH  (cytoplasm)
   Genes: 992075.3.1103.peg or 992075.3.292.peg

12. Phosphoserine Transaminase, EC 2.6.1.52
   3-phosphonatooxypyruvate(3-) + L-glutamate -> 2-Oxoglutarate + O-Phospho-L-serine  (cytoplasm)
   Genes: 992075.3.933_2.peg

13. Phosphoserine Phosphatase (L-Serine), EC 3.1.3.3
   H2O + O-Phospho-L-serine -> phosphate + L-serine  (cytoplasm)
   Genes: 992075.3.841_4.peg

14. L-Serine hydro-lyase (adding homocysteine)
   Hydrogen sulfide + L-serine -> L-cysteine + H2O  (cytoplasm)
   Genes: AYS44_RS01475

15. Glycine Hydroxymethyltransferase, Reversible, EC 2.1.2.1
   L-serine + 5,6,7,8-Tetrahydrofolate <-> Glycine + H2O + 5,10-Methylenetetrahydrofolate  (cytoplasm)
   Genes: 992075.3.380.peg

Subsystem: Glycine, serine, alanine, and threonine metabolism